Chlorocyclohexane and chlorobenzene degradation - Burkholderia mallei FMH 23344
KEGG pathway bmaf00361
Organism: Burkholderia mallei FMH 23344 (Prokaryotes > Bacteria > Betaproteobacteria > Burkholderia)
Genes are placed on KEGG's reference pathway by orthology. The organism may not use every step.
Class: Metabolism > Xenobiotics biodegradation and metabolism

Reactions
* 2,5-Dichloro-carboxymethylenebut-2-en-4-olide => 2,5-Dichloro-4-oxohex-2-enedioate. 2,5-Dichloro-carboxymethylenebut-2-en-4-olide + H2O <=> 2,5-Dichloro-4-oxohex-2-enedioate (R06835, EC 3.1.1.45). Catalysed by carboxymethylenebutenolidase: DM51_2455, DM51_4057.
* Chloroacetic acid => Glycolate. Chloroacetic acid + H2O <=> Glycolate + Hydrochloric acid (R05287, EC 3.8.1.2). Catalysed by 2-haloacid dehalogenase: dehII (DM51_1290), dehII (DM51_3975), DM51_4234.
* cis-2-Chloro-4-carboxymethylenebut-2-en-1,4-olide => 2-Chloromaleylacetate. cis-2-Chloro-4-carboxymethylenebut-2-en-1,4-olide + H2O <=> 2-Chloromaleylacetate (R05511, EC 3.1.1.45). Catalysed by carboxymethylenebutenolidase: DM51_2455, DM51_4057.
* trans-4-Carboxymethylenebut-2-en-4-olide => 2-Maleylacetate. trans-4-Carboxymethylenebut-2-en-4-olide + H2O <=> 2-Maleylacetate (R06838, EC 3.1.1.45). Catalysed by carboxymethylenebutenolidase: DM51_2455, DM51_4057.
* 4-Chlorocatechol => 3-Chloro-cis,cis-muconate. 4-Chlorocatechol + Oxygen <=> 3-Chloro-cis,cis-muconate (R04258, EC 1.13.11.1). Catalysed by catechol 1,2-dioxygenase: catA (DM51_3951).
* cis-4-Carboxymethylenebut-2-en-4-olide => 2-Maleylacetate. cis-4-Carboxymethylenebut-2-en-4-olide + H2O <=> 2-Maleylacetate (R03893, EC 3.1.1.45). Catalysed by carboxymethylenebutenolidase: DM51_2455, DM51_4057.
* 3-Chloro-cis,cis-muconate => Protoanemonin. 3-Chloro-cis,cis-muconate <=> Protoanemonin + Hydrochloric acid + CO2 (R05390, EC 5.5.1.1). Catalysed by muconate cycloisomerase: DM51_3952.
* Protoanemonin => cis-Acetylacrylate. Protoanemonin + H2O <=> cis-Acetylacrylate (R05510, EC 3.1.1.45). Catalysed by carboxymethylenebutenolidase: DM51_2455, DM51_4057.
* Tetrachlorocatechol => Tetrachloro-cis,cis-muconate. Tetrachlorocatechol + Oxygen <=> Tetrachloro-cis,cis-muconate (R09134, EC 1.13.11.1). Catalysed by catechol 1,2-dioxygenase: catA.
* 2,3,5-Trichlorodienelactone => 2,3,5-Trichloromaleylacetate. 2,3,5-Trichlorodienelactone + H2O <=> 2,3,5-Trichloromaleylacetate (R09136, EC 3.1.1.45). Catalysed by carboxymethylenebutenolidase: DM51_2455, DM51_4057.
